Transport of unknown mechanism in an organism or community that the file does not name
Subsystem of SRR9274765.asm1 (Gibbons-Lab/2021_microbiome_course_data), a genome-scale metabolic model of an organism or community that the file does not name. It holds 5 reactions and 1 gene.
The model file names no subsystems; reactions are grouped by the subsystem or pathway that their identifiers have in BiGG, VMH, KEGG or MetaCyc, so a group may be only a fragment of its pathway.

1. Release of biotin across the basolatral membrane
   Biotin [cytosol] ⇌ Biotin [extracellular space]

2. DHPt
   4,5-dihydroxy-2,3-pentanedione [cytosol] → 4,5-dihydroxy-2,3-pentanedione [extracellular space]

3. HAMt
   Hydroxylamine [extracellular space] → Hydroxylamine [cytosol]

4. IBTOLt
   Isobutanol [cytosol] → Isobutanol [extracellular space]

5. Inorganic phosphate exchange, diffusion
   Phosphate [cytosol] → Phosphate [extracellular space]
   Genes: k141_151_36